EMBL GEMs Mycobacterium abscessus: Membrane Lipid Metabolism
Organism: Mycobacterium abscessus
51 reactions and 32 genes.
The model file names no subsystems; reactions are grouped by the subsystem or pathway that their identifiers have in BiGG, VMH, KEGG or MetaCyc, so a group may be only a fragment of its pathway.

1. Acyl-CoA dehydrogenase (butanoyl-CoA), EC 1.3.99.3
   Butanoyl-CoA + FAD <=> Crotonoyl-CoA + FADH2  (cytosol)
   Genes: YP_001701367.1 or YP_001701930.1 or YP_001703772.1 or YP_001704216.1 or YP_001704588.1 or YP_001704886.1 or YP_001705161.1

2. 3-hydroxyacyl-CoA dehydratase (3-hydroxybutanoyl-CoA), EC 4.2.1.55
   (S)-3-Hydroxybutanoyl-CoA <=> Crotonoyl-CoA + H2O  (cytosol)
   Genes: YP_001701069.1 or YP_001701584.1 or YP_001701927.1 or YP_001703470.1 or YP_001704011.1 or YP_001704112.1

3. Acyl-CoA dehydrogenase (hexanoyl-CoA), EC 1.3.99.3
   FAD + Hexanoyl-CoA (n-C6:0CoA) <=> FADH2 + Trans-Hex-2-enoyl-CoA  (cytosol)
   Genes: YP_001701367.1 or YP_001701930.1 or YP_001703772.1 or YP_001704216.1 or YP_001704588.1 or YP_001704886.1 or YP_001705161.1

4. 3-hydroxyacyl-CoA dehydratase (3-hydroxyhexanoyl-CoA), EC 4.2.1.74
   (S)-3-Hydroxyhexanoyl-CoA <=> H2O + Trans-Hex-2-enoyl-CoA  (cytosol)
   Genes: YP_001701069.1 or YP_001701584.1 or YP_001701927.1 or YP_001703470.1 or YP_001704011.1

5. Acyl-CoA dehydrogenase (octanoyl-CoA), EC 1.3.99.3
   FAD + Octanoyl-CoA (n-C8:0CoA) <=> FADH2 + Trans-Oct-2-enoyl-CoA  (cytosol)
   Genes: YP_001701367.1 or YP_001703772.1 or YP_001704216.1 or YP_001704588.1 or YP_001704886.1 or YP_001705161.1

6. 3-hydroxyacyl-CoA dehydratase (3-hydroxyoctanoyl-CoA), EC 4.2.1.74
   (S)-3-Hydroxyoctanoyl-CoA <=> H2O + Trans-Oct-2-enoyl-CoA  (cytosol)
   Genes: YP_001701069.1 or YP_001701584.1 or YP_001701927.1 or YP_001703470.1 or YP_001704011.1

7. Acyl-CoA dehydrogenase (dodecanoyl-CoA), EC 1.3.99.3
   Dodecanoyl-CoA (n-C12:0CoA) + FAD => Trans-Dodec-2-enoyl-CoA + FADH2  (cytosol)
   Genes: YP_001701367.1 or YP_001703772.1 or YP_001704216.1 or YP_001704588.1 or YP_001704886.1 or YP_001705161.1

8. 3-hydroxyacyl-CoA dehydratase (3-hydroxydodecanoyl-CoA), EC 4.2.1.74
   (S)-3-Hydroxydodecanoyl-CoA <=> Trans-Dodec-2-enoyl-CoA + H2O  (cytosol)
   Genes: YP_001701069.1 or YP_001701584.1 or YP_001701927.1 or YP_001703470.1 or YP_001704011.1

9. Acyl-CoA dehydrogenase (tetradecanoyl-CoA), EC 1.3.99.3
   FAD + Tetradecanoyl-CoA (n-C14:0CoA) <=> FADH2 + Trans-Tetradec-2-enoyl-CoA  (cytosol)
   Genes: YP_001701367.1 or YP_001703772.1 or YP_001704216.1 or YP_001704588.1 or YP_001704886.1 or YP_001705161.1

10. 3-cis-2-trans-enoyl-CoA isomerase, EC 5.3.3.8
   Tetradecenoyl-CoA (n-C14:1CoA) <=> Trans-Tetradec-2-enoyl-CoA  (cytosol)
   Genes: YP_001701584.1 or YP_001703470.1 or YP_001704011.1

11. 3-hydroxyacyl-CoA dehydratase (3-hydroxytetradecanoyl-CoA), EC 4.2.1.74
   (S)-3-Hydroxytetradecanoyl-CoA <=> H2O + Trans-Tetradec-2-enoyl-CoA  (cytosol)
   Genes: YP_001701069.1 or YP_001701584.1 or YP_001701927.1 or YP_001703470.1 or YP_001704011.1

12. Acyl-CoA dehydrogenase (octadecanoyl-CoA)
   FAD + Stearoyl-CoA (n-C18:0CoA) <=> FADH2 + Trans-Octadec-2-enoyl-CoA  (cytosol)
   Genes: YP_001701367.1 or YP_001703772.1 or YP_001704216.1 or YP_001704588.1 or YP_001704886.1 or YP_001705161.1

13. 3-cis-2-trans-enoyl-CoA isomerase, EC 5.3.3.8
   Octadecenoyl-CoA (n-C18:1CoA) <=> Trans-Octadec-2-enoyl-CoA  (cytosol)
   Genes: YP_001701584.1 or YP_001703470.1 or YP_001704011.1

14. 3-hydroxyacyl-CoA dehydratase (3-hydroxyoctadecanoyl-CoA), EC 4.2.1.134
   (S)-3-Hydroxyoctadecanoyl-CoA <=> H2O + Trans-Octadec-2-enoyl-CoA  (cytosol)
   Genes: YP_001701069.1 or YP_001701584.1 or YP_001703470.1 or YP_001704011.1

15. 3-cis-2-trans-enoyl-CoA isomerase, EC 5.3.3.8
   Hexadecenoyl-CoA (n-C16:1CoA) <=> Trans-Hexadec-2-enoyl-CoA  (cytosol)
   Genes: YP_001701584.1 or YP_001703470.1 or YP_001704011.1

16. Acyl-CoA dehydrogenase (hexadecanoyl-CoA), EC 1.3.99.3
   FAD + Palmitoyl-CoA (n-C16:0CoA) <=> FADH2 + Trans-Hexadec-2-enoyl-CoA  (cytosol)
   Genes: YP_001701367.1 or YP_001703772.1 or YP_001704216.1 or YP_001704588.1 or YP_001704886.1 or YP_001705161.1

17. 3-hydroxyacyl-CoA dehydratase (3-hydroxyhexadecanoyl-CoA), EC 4.2.1.74
   (S)-3-Hydroxyhexadecanoyl-CoA <=> H2O + Trans-Hexadec-2-enoyl-CoA  (cytosol)
   Genes: YP_001701069.1 or YP_001701584.1 or YP_001701927.1 or YP_001703470.1 or YP_001704011.1

18. Acetyl-CoA C-acetyltransferase, EC 2.3.1.9
   2 Acetyl-CoA <=> Acetoacetyl-CoA + CoA  (cytosol)
   Genes: YP_001701131.1 or YP_001701650.1 or YP_001701746.1 or YP_001701934.1 or YP_001702203.1 or YP_001704185.1

19. 3-hydroxyacyl-CoA dehydrogenase (acetoacetyl-CoA), EC 1.1.1.35
   Acetoacetyl-CoA + H+ + NADH <=> (S)-3-Hydroxybutanoyl-CoA + NAD+  (cytosol)
   Genes: YP_001701069.1 or YP_001701511.1 or YP_001701652.1

20. 3-hydroxyacyl-CoA dehydrogenase (acetoacetyl-CoA), EC 1.1.1.35
   (S)-3-Hydroxybutanoyl-CoA + NAD+ => Acetoacetyl-CoA + H+ + NADH  (cytosol)
   Genes: YP_001701069.1 or YP_001701121.1

21. 3-ketoacyl-CoA thiolase, EC 2.3.1.9
   Acetoacetyl-CoA + CoA => 2 Acetyl-CoA  (cytosol)
   Genes: YP_001701746.1 or YP_001704185.1

22. Acetyl-CoA C-acyltransferase (butanoyl-CoA) (r), EC 2.3.1.9
   Acetyl-CoA + Butanoyl-CoA <=> 3-Oxohexanoyl-CoA + CoA  (cytosol)
   Genes: YP_001701746.1 or YP_001701934.1 or YP_001704185.1

23. 3-hydroxyacyl-CoA dehydrogenase (3-oxohexanoyl-CoA), EC 1.1.1.35
   3-Oxohexanoyl-CoA + H+ + NADH <=> (S)-3-Hydroxyhexanoyl-CoA + NAD+  (cytosol)
   Genes: YP_001701069.1 or YP_001701511.1 or YP_001701652.1

24. 3-hydroxyacyl-CoA dehydrogenase (3-oxohexanoyl-CoA), EC 1.1.1.35
   (S)-3-Hydroxyhexanoyl-CoA + NAD+ => 3-Oxohexanoyl-CoA + H+ + NADH  (cytosol)
   Genes: YP_001701069.1 or YP_001701121.1

25. Acetyl-CoA C-acyltransferase (hexanoyl-CoA) (r), EC 2.3.1.9
   Acetyl-CoA + Hexanoyl-CoA (n-C6:0CoA) <=> 3-Oxooctanoyl-CoA + CoA  (cytosol)
   Genes: YP_001701746.1 or YP_001701934.1 or YP_001704185.1

26. 3-hydroxyacyl-CoA dehydrogenase (3-oxooctanoyl-CoA), EC 1.1.1.35
   3-Oxooctanoyl-CoA + H+ + NADH <=> (S)-3-Hydroxyoctanoyl-CoA + NAD+  (cytosol)
   Genes: YP_001701069.1 or YP_001701511.1 or YP_001701652.1

27. 3-hydroxyacyl-CoA dehydrogenase (3-oxooctanoyl-CoA), EC 1.1.1.35
   (S)-3-Hydroxyoctanoyl-CoA + NAD+ => 3-Oxooctanoyl-CoA + H+ + NADH  (cytosol)
   Genes: YP_001701069.1 or YP_001701121.1

28. Acetyl-CoA C-acyltransferase (octanoyl-CoA) (r), EC 2.3.1.9
   Acetyl-CoA + Octanoyl-CoA (n-C8:0CoA) <=> 3-Oxodecanoyl-CoA + CoA  (cytosol)
   Genes: YP_001701746.1 or YP_001701934.1 or YP_001704185.1

29. 3-hydroxyacyl-CoA dehydrogenase (3-oxodecanoyl-CoA), EC 1.1.1.35
   3-Oxodecanoyl-CoA + H+ + NADH <=> (S)-3-Hydroxydecanoyl-CoA + NAD+  (cytosol)
   Genes: YP_001701069.1 or YP_001701511.1 or YP_001701652.1

30. 3-hydroxyacyl-CoA dehydratase (3-hydroxydecanoyl-CoA), EC 4.2.1.74
   (S)-3-Hydroxydecanoyl-CoA <=> Trans-Dec-2-enoyl-CoA + H2O  (cytosol)
   Genes: YP_001701069.1 or YP_001701584.1 or YP_001701927.1 or YP_001703470.1 or YP_001704011.1

31. Acyl-CoA dehydrogenase (decanoyl-CoA), EC 1.3.99.3
   Decanoyl-CoA (n-C10:0CoA) + FAD <=> Trans-Dec-2-enoyl-CoA + FADH2  (cytosol)
   Genes: YP_001701367.1 or YP_001703772.1 or YP_001704216.1 or YP_001704588.1 or YP_001704886.1 or YP_001705161.1

32. 3-hydroxyacyl-CoA dehydrogenase (3-oxodecanoyl-CoA), EC 1.1.1.35
   (S)-3-Hydroxydecanoyl-CoA + NAD+ => 3-Oxodecanoyl-CoA + H+ + NADH  (cytosol)
   Genes: YP_001701069.1 or YP_001701121.1

33. Acetyl-CoA C-acyltransferase (dodecanoyl-CoA) (r), EC 2.3.1.9
   Acetyl-CoA + Dodecanoyl-CoA (n-C12:0CoA) <=> 3-Oxotetradecanoyl-CoA + CoA  (cytosol)
   Genes: YP_001701746.1 or YP_001701934.1 or YP_001704185.1

34. 3-hydroxyacyl-CoA dehydrogenase (3-oxotetradecanoyl-CoA), EC 1.1.1.35
   3-Oxotetradecanoyl-CoA + H+ + NADH <=> (S)-3-Hydroxytetradecanoyl-CoA + NAD+  (cytosol)
   Genes: YP_001701069.1 or YP_001701511.1 or YP_001701652.1

35. 3-hydroxyacyl-CoA dehydrogenase (3-oxotetradecanoyl-CoA), EC 1.1.1.35
   (S)-3-Hydroxytetradecanoyl-CoA + NAD+ => 3-Oxotetradecanoyl-CoA + H+ + NADH  (cytosol)
   Genes: YP_001701069.1 or YP_001701121.1

36. Acetyl-CoA C-acyltransferase (tetradecanoyl-CoA) (r), EC 2.3.1.9
   Acetyl-CoA + Tetradecanoyl-CoA (n-C14:0CoA) <=> 3-Oxohexadecanoyl-CoA + CoA  (cytosol)
   Genes: YP_001701746.1 or YP_001701934.1 or YP_001704185.1

37. 3-hydroxyacyl-CoA dehydrogenase (3-oxohexadecanoyl-CoA), EC 1.1.1.35
   3-Oxohexadecanoyl-CoA + H+ + NADH <=> (S)-3-Hydroxyhexadecanoyl-CoA + NAD+  (cytosol)
   Genes: YP_001701069.1 or YP_001701511.1 or YP_001701652.1

38. 3-hydroxyacyl-CoA dehydrogenase (3-oxohexadecanoyl-CoA), EC 1.1.1.35
   (S)-3-Hydroxyhexadecanoyl-CoA + NAD+ => 3-Oxohexadecanoyl-CoA + H+ + NADH  (cytosol)
   Genes: YP_001701069.1 or YP_001701121.1

39. Acetyl-CoA acyltransferase (hexadecanoyl-CoA), (r)
   3-Oxooctadecanoyl-CoA + CoA <=> Acetyl-CoA + Palmitoyl-CoA (n-C16:0CoA)  (cytosol)
   Genes: YP_001701746.1 or YP_001704185.1

40. Acetyl-CoA carboxylase, EC 6.4.1.2
   Acetyl-CoA + ATP + Bicarbonate => ADP + H+ + Malonyl-CoA + Phosphate  (cytosol)
   Genes: YP_001704359.1 and YP_001704360.1

41. Malonyl-CoA-ACP transacylase, EC 2.3.1.86
   Acyl carrier protein + Malonyl-CoA <=> CoA + Malonyl-[acyl-carrier protein]  (cytosol)
   Genes: YP_001702616.1

42. Beta-ketoacyl-ACP synthase, EC 2.3.1.86
   Acetyl-ACP + H+ + Malonyl-[acyl-carrier protein] => Acyl carrier protein + Acetoacetyl-ACP + CO2  (cytosol)
   Genes: YP_001702764.1 or YP_001702766.1 or YP_001702767.1 or YP_001702902.1

43. Acetyl-CoA ACP transacylase, EC 2.3.1.86
   Acyl carrier protein + Acetyl-CoA <=> Acetyl-ACP + CoA  (cytosol)
   Genes: YP_001702766.1 or YP_001704303.1 or (YP_001702615.1 and YP_001704303.1)

44. Beta-ketoacyl-ACP synthase (2), EC 2.3.1.180
   Acetyl-CoA + H+ + Malonyl-[acyl-carrier protein] => Acetoacetyl-ACP + CO2 + CoA  (cytosol)
   Genes: YP_001702766.1 or YP_001704303.1

45. 3-hydroxy-myristoyl-ACP synthesis
   Dodecanoyl-ACP (n-C12:0ACP) + 2 H+ + Malonyl-[acyl-carrier protein] + NADPH => (R)-3-Hydroxytetradecanoyl-[acyl-carrier protein] + Acyl carrier protein + CO2 + NADP+  (cytosol)
   Genes: YP_001702766.1 and YP_001702768.1

46. Malonyl-ACP decarboxylase, EC 4.1.1.87
   H+ + Malonyl-[acyl-carrier protein] => Acetyl-ACP + CO2  (cytosol)
   Genes: YP_001702766.1

47. Acetyl-CoA C-acyltransferase (decanoyl-CoA) (r), EC 2.3.1.9
   3-Oxododecanoyl-CoA + CoA => Acetyl-CoA + Decanoyl-CoA (n-C10:0CoA)  (cytosol)
   Genes: YP_001701746.1 or YP_001701934.1 or YP_001704185.1

48. 3-hydroxyacyl-CoA dehydrogenase (3-oxododecanoyl-CoA), EC 1.1.1.35
   3-Oxododecanoyl-CoA + H+ + NADH <=> (S)-3-Hydroxydodecanoyl-CoA + NAD+  (cytosol)
   Genes: YP_001701069.1 or YP_001701511.1 or YP_001701652.1

49. 3-hydroxyacyl-CoA dehydrogenase (3-oxododecanoyl-CoA), EC 1.1.1.35
   (S)-3-Hydroxydodecanoyl-CoA + NAD+ => 3-Oxododecanoyl-CoA + H+ + NADH  (cytosol)
   Genes: YP_001701069.1 or YP_001701121.1

50. 3-hydroxyacyl-CoA dehydrogenase (3-oxooctadecanoyl-CoA), peroxisomal, EC 1.1.1.35
   3-Oxooctadecanoyl-CoA + H+ + NADH <=> (S)-3-Hydroxyoctadecanoyl-CoA + NAD+  (cytosol)
   Genes: YP_001701069.1 or YP_001701511.1 or YP_001701652.1

51. 3-hydroxyacyl-CoA dehydrogenase (3-oxooctadecanoyl-CoA), EC 1.1.1.35
   (S)-3-Hydroxyoctadecanoyl-CoA + NAD+ => 3-Oxooctadecanoyl-CoA + H+ + NADH  (cytosol)
   Genes: YP_001701069.1